Propanoate metabolism in Acinetobacter baumannii Naval 18
Subsystem of AGORA2 Acinetobacter baumannii Naval 18, a genome-scale metabolic model of Acinetobacter baumannii Naval 18, version 2.01. It holds 8 reactions and 10 genes.

1. Acetoacetyl Coenzyme A:Acetate Coa-Transferase, EC 6.2.1.16
   Acetoacetate + ATP + Coenzyme A => Acetoacetyl-CoA + AMP + Diphosphate  (cytosol)
   Genes: (Acinetobacter_baumannii_Naval_18__.RAST.CDS.3615 or Acinetobacter_baumannii_Naval_18__.RAST.CDS.4211) or ((Acinetobacter_baumannii_Naval_18__.RAST.CDS.4211 or Acinetobacter_baumannii_Naval_18__.RAST.CDS.3615 or Acinetobacter_baumannii_Naval_18__.RAST.CDS.3417) and unknown gene)

2. Acetate Coenzyme A Ligase (ADP-Forming), EC 6.2.1.13
   ATP + Coenzyme A + Propionate => ADP + hydrogenphosphate + Propanoyl-CoA  (cytosol)
   Genes: Acinetobacter_baumannii_Naval_18__.RAST.CDS.1588 and unknown gene

3. 2-Methylcitrate Synthase, EC 2.3.3.5
   Water + Oxaloacetate + Propanoyl-CoA => 2-methylcitrate(3-) + Coenzyme A + proton  (cytosol)
   Genes: Acinetobacter_baumannii_Naval_18__.RAST.CDS.3286

4. 2-methylcitrate dehydratase, EC 4.2.1.79
   2-methylcitrate(3-) => (Z)-but-2-ene-1,2,3-tricarboxylate + Water  (cytosol)
   Genes: Acinetobacter_baumannii_Naval_18__.RAST.CDS.3287

5. 2-Methylisocitrate Dehydratase, EC 4.2.1.99
   (Z)-but-2-ene-1,2,3-tricarboxylate + Water <=> (2S,3R)-3-hydroxybutane-1,2,3-tricarboxylate  (cytosol)
   Genes: Acinetobacter_baumannii_Naval_18__.RAST.CDS.2417

6. methylisocitrate lyase, EC 4.1.3.30
   (2S,3R)-3-hydroxybutane-1,2,3-tricarboxylate <=> Pyruvate + Succinate  (cytosol)
   Genes: Acinetobacter_baumannii_Naval_18__.RAST.CDS.3285

7. Phosphate acetyltransferase, EC 2.3.1.8
   hydrogenphosphate + Propanoyl-CoA => Coenzyme A + Propanoyl phosphate  (cytosol)
   Genes: Acinetobacter_baumannii_Naval_18__.RAST.CDS.3703

8. Propionate kinase, EC 2.7.2.1
   ADP + Propanoyl phosphate <=> ATP + Propionate  (cytosol)
   Genes: Acinetobacter_baumannii_Naval_18__.RAST.CDS.3704